997_or_mb1_mdr_rdr_dp_mb2_lib_bz_fix (JorgeAEP/JorgeEspejel_MasterThesis): Butanoate metabolism
Organism: an organism or community that the file does not name
11 reactions and 16 genes.
The model file names no subsystems; reactions are grouped by the subsystem or pathway that their identifiers have in BiGG, VMH, KEGG or MetaCyc, so a group may be only a fragment of its pathway.

1. AAAN
   Acetaldehyde + Acetyl-CoA + H+ + NADH ⇌ S-acetoin + CoA + NAD+  (cytosol)

2. 3-HYDROXYBUTYRATE-DEHYDROGENASE-RXN, EC 1.1.1.30
   (R)-3-Hydroxybutanoate + NAD+ ⇌ Acetoacetate + H+ + NADH  (cytosol)
   Genes: HOBPFJ_01403 or HOBPFJ_05257 or HOBPFJ_05605

3. R R  butanediol dehydrogenase, EC 1.1.1.4
   R R 2 3 Butanediol + NAD+ ⇌ R Acetoin + H+ + NADH  (cytosol)
   Genes: HOBPFJ_05257

4. Acetoin dehydrogenase, EC 1.1.1.303
   R Acetoin + NAD+ → Diacetyl + H+ + NADH  (cytosol)
   Genes: HOBPFJ_00546 or HOBPFJ_05257

5. ACTD_1
   Diacetyl + NADH + H+ → R Acetoin + NAD+  (cytosol)
   Genes: HOBPFJ_04220

6. Acetoin dehydrogenase
   R Acetoin + NADP+ → Diacetyl + H+ + NADPH  (cytosol)
   Genes: HOBPFJ_00546 or HOBPFJ_05257

7. SAOR
   Diacetyl + NADH + H+ → S-acetoin + NAD+  (cytosol)
   Genes: HOBPFJ_04220

8. Butanol synthase, EC 1.1.1.-
   Butanal + H+ + NADH ⇌ 1-Butanol + NAD+  (cytosol)
   Genes: HOBPFJ_01372 or HOBPFJ_01569 or HOBPFJ_01990 or HOBPFJ_02144 or HOBPFJ_04641

9. Butanol synthase (NADPH), EC 1.1.1.-, 1.1.1.1, 1.1.1.188, 1.1.1.2, 1.1.1.21
   Butanal + H+ + NADPH → 1-Butanol + NADP+  (cytosol)

10. HCO3 equilibration reaction, EC 4.2.1.1
   CO2 + H2O ⇌ H+ + Bicarbonate  (cytosol)
   Genes: HOBPFJ_01622 or HOBPFJ_03768 or HOBPFJ_03871 or HOBPFJ_03872 or HOBPFJ_04486 (can also be spontaneous)

11. T2ECR
   Crotonoyl-CoA + H+ + NADPH → Butanoyl-CoA + NADP+  (cytosol)
   Genes: HOBPFJ_01646